Glycolysis / Gluconeogenesis in Neisseria cinerea
Subsystem of 483.11 (emmamglass/ProbioticsAndWomensHealth), a genome-scale metabolic model of Neisseria cinerea. It holds 21 reactions and 28 genes.
The model file names no subsystems; reactions are grouped by the subsystem or pathway that their identifiers have in BiGG, VMH, KEGG or MetaCyc, so a group may be only a fragment of its pathway.
Identifiers like hhg:XM38_017340 are KEGG genes, often of other species, which seem to stand in for this genome's matching genes.

- CoA + Acetate + ATP ⇌ Phosphate + Acetyl-CoA + ADP in the cytosol. Acetate--Coa Ligase (Adp-Forming) (EC 6.2.1.13), encoded by hhg:XM38_017340.
- Acetyl-CoA + Dihydrolipoamide ⇌ S-Acetyldihydrolipoamide + CoA in the cytosol. DIHYDLIPACETRANS-RXN (EC 2.3.1.12), encoded by ncz:NCTC10294_00610 or vmo:VMUT_1161.
- Lipoamide + 2-Hydroxyethyl-ThPP ⇌ TPP + S-Acetyldihydrolipoamide in the cytosol. 2-(alpha-Hydroxyethyl)thiamine diphosphate:lipoamide (EC 1.2.4.1), encoded by ncz:NCTC10294_00611.
- Pyruvate + TPP + H+ → CO2 + 2-Hydroxyethyl-ThPP in the cytosol. pyruvate dehydrogenase E1 component alpha subunit (EC 1.2.4.1, 2.2.1.6, 4.1.1.1), encoded by ncz:NCTC10294_01041 or ncz:NCTC10294_01042 or rub:GBA63_11955 or ncz:NCTC10294_00611.
- Dihydrolipoamide-E + NAD ⇌ Enzyme N6-(lipoyl)lysine + NADH + H+ in the cytosol. Enzyme N6-(Dihydrolipoyl)Lysine:Nad+ Oxidoreductase; Dihydrolipoyl Dehydrogenase (EC 1.8.1.4), encoded by ncz:NCTC10294_00609 or ncz:NCTC10294_00867 or ncz:NCTC10294_00858.
- Ethanol + NAD ⇌ Acetaldehyde + NADH + H+ in the cytosol. ALCOHOL-DEHYDROG-RXN (EC 1.1.1.1, 1.1.1.71), encoded by ncz:NCTC10294_00197 or ncz:NCTC10294_00817 or std:SPPN_10495.
- ATP + ALPHA-D-GLUCOSE ⇌ 6-O-phosphonato-alpha-D-glucopyranose + ADP + H+ in the cytosol. ATP:alpha-D-glucose 6-phosphotransferase (EC 2.7.1.1, 2.7.1.2), encoded by pkt:AT984_10380 or ncz:NCTC10294_00839.
- 6-O-phosphonato-alpha-D-glucopyranose ⇌ 6-O-phosphonato-beta-D-fructofuranose in the cytosol. RXN-6182 (EC 5.3.1.9), encoded by ncz:NCTC10294_00047.
- H2O + 1,6-di-O-phosphonato-beta-D-fructofuranose ⇌ Phosphate + 6-O-phosphonato-beta-D-fructofuranose in the cytosol. D-fructose 1,6-diphosphatase (EC 3.1.3.11), encoded by ncz:NCTC10294_00784.
- beta-D-Glucose + ATP ⇌ beta-D-Glucose 6-phosphate + ADP + H+ in the cytosol. Glucokinase (EC 2.7.1.1, 2.7.1.2), encoded by pkt:AT984_10380 or ncz:NCTC10294_00839.
- D-glucose-6-phosphate ⇌ beta-D-Glucose 6-phosphate in the cytosol. Glucose-6-Phosphate Isomerase (EC 5.1.3.15, 5.3.1.9), encoded by ncz:NCTC10294_00047 or srh:BAY15_0072.
- beta-D-Glucose 6-phosphate ⇌ D-fructose-6-phosphate in the cytosol. Glucose-6-Phosphate Isomerase (EC 5.3.1.9), encoded by ncz:NCTC10294_00047.
- 3-Phosphoglycerate + ATP ⇌ ADP + 1,3-Bisphospho-D-glycerate in the cytosol. 3-PGK (EC 2.7.2.3), encoded by dsd:GD606_04755 or ncz:NCTC10294_01571.
- NAD + Phosphate + Glyceraldehyde3-phosphate ⇌ 1,3-Bisphospho-D-glycerate + NADH + H+ in the cytosol. 3-phosphoglyceraldehyde dehydrogenase (EC 1.2.1.12, 1.2.1.59), encoded by ncz:NCTC10294_01722.
- 3-Phosphoglycerate ⇌ 2-Phospho-D-glycerate in the cytosol. 2-Phospho-D-glycerate 2,3-phosphomutase (EC 5.4.2.1, 5.4.2.11, 5.4.2.12), encoded by ncz:NCTC10294_01080.
- 2-Phospho-D-glycerate ⇌ Phosphoenolpyruvate + H2O in the cytosol. 14-3-2-protein (EC 4.2.1.11), encoded by ncz:NCTC10294_00801.
- Oxaloacetate + GTP ⇌ CO2 + GDP + Phosphoenolpyruvate in the cytosol. Gtp:Oxaloacetate Carboxy-Lyase (Adding Gtp;Phosphoenolpyruvate-Forming) (EC 4.1.1.32), encoded by tbz:BK011_03200.
- Glucose-1-phosphate ⇌ D-glucose-6-phosphate in the cytosol. Phosphoglucomutase (EC 5.4.2.2, 5.4.2.5), encoded by salx:SALLE_v1c03860 or ncz:NCTC10294_00435.
- 1,6-di-O-phosphonato-beta-D-fructofuranose ⇌ Glycerone-phosphate + Glyceraldehyde3-phosphate in the cytosol. 1,6-Diphosphofructose aldolase (EC 4.1.2.13), encoded by ncz:NCTC10294_00011.
- Glyceraldehyde3-phosphate ⇌ Glycerone-phosphate in the cytosol. Triosephosphate Isomerase (EC 5.3.1.1), encoded by ncz:NCTC10294_00025.
- Oxaloacetate + ITP → CO2 + Phosphoenolpyruvate + IDP in the cytosol. Itp:Oxaloacetate Carboxy-Lyase (Adding Itp; Phosphoenolpyruvate-Forming) (EC 4.1.1.32), encoded by tbz:BK011_03200.

Genes: hhg:XM38_017340, ncz:NCTC10294_00801, ncz:NCTC10294_00609, ncz:NCTC10294_00867, ncz:NCTC10294_00858, ncz:NCTC10294_00197, ncz:NCTC10294_00817, std:SPPN_10495, ncz:NCTC10294_00610, vmo:VMUT_1161, ncz:NCTC10294_01722, ncz:NCTC10294_00025, pkt:AT984_10380, ncz:NCTC10294_00839, ncz:NCTC10294_00047, srh:BAY15_0072, ncz:NCTC10294_01041, ncz:NCTC10294_01042, rub:GBA63_11955, ncz:NCTC10294_00611, dsd:GD606_04755, ncz:NCTC10294_01571, ncz:NCTC10294_01080, salx:SALLE_v1c03860, ncz:NCTC10294_00435, ncz:NCTC10294_00011, ncz:NCTC10294_00784, tbz:BK011_03200